One subsystem of KBase model GCF_000015865.1, a genome-scale metabolic model of Acetivibrio thermocellus ATCC 27405: 5 reactions and 3 genes.
The model file names no subsystems; reactions are grouped by the subsystem or pathway that their identifiers have in BiGG, VMH, KEGG or MetaCyc, so a group may be only a fragment of its pathway.

1. ATP:thiamine diphosphotransferase, EC 2.7.6.2
   ATP + Thiamin ⇌ AMP + TPP + H+  (cytosol)
   Genes: CTHE_RS02990
   KEGG R00619

2. 1-Deoxy-D-xylulose-5-phosphate pyruvate-lyase (carboxylating), EC 2.2.1.7
   Pyruvate + H+ + Glyceraldehyde3-phosphate → CO2 + 1-deoxy-D-xylulose5-phosphate  (cytosol)
   Genes: dxs
   KEGG R05636

3. ATP:4-amino-2-methyl-5-phosphomethylpyrimidine phosphotransferase, EC 2.7.4.7
   ATP + H+ + 4-Amino-5-phosphomethyl-2-methylpyrimidine → ADP + 4-Amino-2-methyl-5-diphosphomethylpyrimidine  (cytosol)
   KEGG R04509

4. 2-methyl-4-amino-5-hydroxymethylpyrimidine-diphosphate:4-methyl-5-(2-phosphoethyl)-thiazole 2-methyl-4-aminopyridine-5-methenyltransferase, EC 2.5.1.3
   4-Methyl-5--2-phosphoethyl-thiazole + 4-Amino-2-methyl-5-diphosphomethylpyrimidine ⇌ PPi + Thiamine phosphate  (cytosol)
   Genes: CTHE_RS03125
   KEGG R03223

5. ATP:thiamin-phosphate phosphotransferase, EC 2.7.4.16
   ATP + H+ + Thiamine phosphate → ADP + TPP  (cytosol)
   KEGG R00617

Genes: CTHE_RS03125, CTHE_RS02990, dxs

Subsystem: Thiamine metabolism